TBE6-bin-02 (celawson87/reverseEcology): Lysine degradation
Organism: an organism or community that the file does not name
3 reactions and 4 genes.
The model file names no subsystems; reactions are grouped by the subsystem or pathway that their identifiers have in BiGG, VMH, KEGG or MetaCyc, so a group may be only a fragment of its pathway.

1. Butanoyl-CoA:(acceptor) 2,3-oxidoreductase (rxn00868_c), EC 1.3.1.44, 1.3.8.1
   NADH + H+ + Crotonyl-CoA -> NAD + Butyryl-CoA  (cytosol)
   Genes: TBE6-bin-02_CDS_4107 or TBE6-bin-02_CDS_3459

2. N2 D 1 carboxylethyl L lysine NADP oxidoreductase L lysine forming (rxn00314_c), EC 1.5.1.16
   H2O + NADP + Lysopine <-> NADPH + Pyruvate + L-Lysine + H+  (cytosol)
   Genes: TBE6-bin-02_CDS_4954

3. L lysine carboxy lyase cadaverine forming (rxn00322_c), EC 4.1.1.18
   L-Lysine + H+ -> CO2 + Cadaverine  (cytosol)
   Genes: TBE6-bin-02_CDS_3964

Genes: TBE6-bin-02_CDS_3964, TBE6-bin-02_CDS_4107, TBE6-bin-02_CDS_3459, TBE6-bin-02_CDS_4954